model_modified (SysBioChalmers/EnzymeConstrained_humanModels): Cholesterol biosynthesis 2
Organism: Homo sapiens
4 reactions and 3 genes.

1. HMR_1533, EC 1.3.1.72
   5alpha-cholesta-7,24-dien-3beta-ol + H+ + NADPH => lathosterol + NADP+  (cytosol)
   Genes: DHCR24
   Evidence: PMID 7946524

2. HMR 1557, EC 1.14.21.6
   H+ + lathosterol + NADH + O2 => 2 H2O + NAD+ + provitamin D3  (cytosol)
   Genes: SC5D
   Evidence: PMID 11731337, 7946524

3. Cholesterol:NADP+ Delta7-Oxidoreductase, EC 1.3.1.21
   H+ + NADPH + provitamin D3 => cholesterol + NADP+  (cytosol)
   Genes: DHCR7
   Evidence: PMID 15670717, 7946524, 9465114

4. HMR_1558, EC 1.14.21.6
   H+ + lathosterol + NADPH + O2 => 2 H2O + NADP+ + provitamin D3  (cytosol)
   Genes: SC5D
   Evidence: PMID 11731337, 7946524

Genes: DHCR24, SC5D, DHCR7